Pathway: Ribosome - Sporosarcina sp. ANT_H38
KEGG pathway spoh03010
Organism: Sporosarcina sp. ANT_H38 (Prokaryotes > Bacteria > Bacilli > Sporosarcina)
Derived from the reference map by orthology, which does not show that the pathway is active here.
Only part of this genome's gene assignments is listed here.
Class: Genetic Information Processing > Translation

Genes
  rplA (GGGNBK_00025): large subunit ribosomal protein L1 [K02863]
  rplJ (GGGNBK_00020): large subunit ribosomal protein L10 [K02864]
  rplK (GGGNBK_00030): large subunit ribosomal protein L11 [K02867]
  rplN (GGGNBK_22975): large subunit ribosomal protein L14 [K02874]
  rplO (GGGNBK_22930): large subunit ribosomal protein L15 [K02876]
  rplP (GGGNBK_22990): large subunit ribosomal protein L16 [K02878]
  rplQ (GGGNBK_22890): large subunit ribosomal protein L17 [K02879]
  rplR (GGGNBK_22945): large subunit ribosomal protein L18 [K02881]
  rplT (GGGNBK_15570): large subunit ribosomal protein L20 [K02887]
  rplU (GGGNBK_14575): large subunit ribosomal protein L21 [K02888]
  rplV (GGGNBK_23000): large subunit ribosomal protein L22 [K02890]
  rplW (GGGNBK_23015): large subunit ribosomal protein L23 [K02892]
  rplX (GGGNBK_22970): large subunit ribosomal protein L24 [K02895]
  rpmA (GGGNBK_14565): large subunit ribosomal protein L27 [K02899]
  rpmB (GGGNBK_07610): large subunit ribosomal protein L28 [K02902]
  rpmC (GGGNBK_22985): large subunit ribosomal protein L29 [K02904]
  rplC (GGGNBK_23025): large subunit ribosomal protein L3 [K02906]
  rpmD (GGGNBK_22935): large subunit ribosomal protein L30 [K02907]
  rpmE (GGGNBK_03730): large subunit ribosomal protein L31 [K02909]
  rpmF (GGGNBK_07255): large subunit ribosomal protein L32 [K02911]
  rpmG (GGGNBK_10355): large subunit ribosomal protein L33 [K02913]
  rpmH (GGGNBK_01250): large subunit ribosomal protein L34 [K02914]
  rpmI (GGGNBK_15575): large subunit ribosomal protein L35 [K02916]
  rpmJ (GGGNBK_22910): large subunit ribosomal protein L36 [K02919]
  rplE (GGGNBK_22965): large subunit ribosomal protein L5 [K02931]
  rplL (GGGNBK_00015): large subunit ribosomal protein L7/L12 [K02935]
  rplI (GGGNBK_01140): large subunit ribosomal protein L9 [K02939]
  rpsA (GGGNBK_09885): small subunit ribosomal protein S1 [K02945]
  rpsK (GGGNBK_22900): small subunit ribosomal protein S11 [K02948]
  rpsL (GGGNBK_23055): small subunit ribosomal protein S12 [K02950]
  rpsM (GGGNBK_22905): small subunit ribosomal protein S13 [K02952]
  rpsZ (GGGNBK_22960): small subunit ribosomal protein S14 [K02954]
  rpsO (GGGNBK_08070): small subunit ribosomal protein S15 [K02956]
  rpsP (GGGNBK_07700): small subunit ribosomal protein S16 [K02959]
  rpsQ (GGGNBK_22980): small subunit ribosomal protein S17 [K02961]
  rpsR (GGGNBK_01155): small subunit ribosomal protein S18 [K02963]
  rpsS (GGGNBK_23005): small subunit ribosomal protein S19 [K02965]
  rpsB (GGGNBK_07975): small subunit ribosomal protein S2 [K02967]
  rpsU (GGGNBK_14125): small subunit ribosomal protein S21 [K02970]
  rpsC (GGGNBK_22995): small subunit ribosomal protein S3 [K02982]
  rpsD (GGGNBK_15860): small subunit ribosomal protein S4 [K02986]
  rpsE (GGGNBK_22940): small subunit ribosomal protein S5 [K02988]
  rpsF (GGGNBK_01165): small subunit ribosomal protein S6 [K02990]
  rpsG (GGGNBK_23050): small subunit ribosomal protein S7 [K02992]
  rpsH (GGGNBK_22955): small subunit ribosomal protein S8 [K02994]
  rpsI (GGGNBK_22860): small subunit ribosomal protein S9 [K02996]
  rpl7Ae (GGGNBK_23060): large subunit ribosomal protein L7A [K07590]
